Purine metabolism in Streptococcus thermophilus (strain CNRZ 1066)
Subsystem of Path2Models BMID000000140501, a genome-scale metabolic model of Streptococcus thermophilus (strain CNRZ 1066). It holds 84 reactions and 98 genes.
The model assigns no subsystems; reactions are grouped by the KEGG pathway of their KEGG reaction, so a group may be only a fragment of its pathway. Arrows are two-way because the pipeline did not curate directions.

1. ATP:pyruvate 2-O-phosphotransferase (MNXR4545_i), EC 2.7.1.40
   pyruvate + ATP <-> H(+) + ADP + phosphoenolpyruvate  (intracellular)
   Genes: str1196 or str0906 or MetaCyc_GHWB_1192_MONOMER
   KEGG R00200

2. GTP:pyruvate 2-O-phosphotransferase (MNXR59149_i), EC 2.7.1.40
   H(+) + pyruvate + GTP <-> H(+) + GDP(2-) + phosphoenolpyruvate  (intracellular)
   Genes: str1196 or str0906
   KEGG R00430

3. 2'-Deoxyguanosine 5'-diphosphate:oxidized-thioredoxin 2'-oxidoreductase (MNXR55888_i), EC 1.17.4.1
   thioredoxin + GDP(2-) <-> thioredoxin disulfide + H2O + dGDP  (intracellular)
   Genes: str1270 or str1271
   KEGG R02019

4. ATP:dGMP phosphotransferase (MNXR55214_i), EC 2.7.4.12, 2.7.4.8
   dGDP + ADP <-> ATP + dGMP(2-)  (intracellular)
   Genes: str1431
   KEGG R02090

5. 2'-Deoxyguanosine 5'-triphosphate diphosphohydrolase (MNXR3894_i), EC 3.5.4.25, 3.6.1.-, 3.6.1.19, 3.6.1.23, 3.6.1.55, 3.6.1.56
   H2O + dGTP(3-) <-> H(+) + diphosphate(3-) + dGMP(2-)  (intracellular)
   Genes: str0256
   KEGG R01855

6. 5-phosphoribosylamine:diphosphate phospho-alpha-D-ribosyltransferase (glutamate-amidating) (MNXR55597_i), EC 2.4.2.14
   H2O + L-glutamine zwitterion + 5-phosphoribosyl diphosphate <-> diphosphate(3-) + 5-phosphonato-D-ribosylaminium(1-) + L-glutamate  (intracellular)
   Genes: str0032 or MetaCyc_GHWB_52_MONOMER
   KEGG R01072

7. Xanthosine-5'-phosphate:L-glutamine amido-ligase (AMP-forming) (MNXR32727_i), EC 6.3.4.1, 6.3.5.2
   H2O + 5'-xanthylate(2-) + ATP + L-glutamine zwitterion <-> 2 H(+) + diphosphate(3-) + GMP(3-) + AMP + L-glutamate  (intracellular)
   Genes: str0886 or str1114 or MetaCyc_GHWB_1453_MONOMER or MetaCyc_GHWB_924_MONOMER or MetaCyc_GHWB_1117_MONOMER
   KEGG R01231

8. 5'-Phosphoribosylformylglycinamide:L-glutamine amido-ligase (ADP-forming) (MNXR55855_i), EC 6.3.5.3
   H2O + ATP + L-glutamine zwitterion + N(2)-formyl-N(1)-(5-phospho-D-ribosyl)glycinamide(2-) <-> H(+) + 2-(Formamido)-N1-(5-prime-phosphoribosyl)acetamidine + ADP + L-glutamate + phosphate  (intracellular)
   Genes: str0031 or MetaCyc_GHWB_51_MONOMER
   KEGG R04463

9. 2-(Formamido)-N1-(5-phosphoribosyl)acetamidine cyclo-ligase (ADP-forming) (MNXR55853_i), EC 6.3.3.1
   H(+) + ATP + 2-(Formamido)-N1-(5-prime-phosphoribosyl)acetamidine <-> H(+) + 5-amino-1-(5-phosphonato-D-ribosyl)imidazol-3-ium + ADP + phosphate  (intracellular)
   Genes: str0033 or MetaCyc_GHWB_53_MONOMER
   KEGG R04208

10. 5-amino-1-(5-phospho-D-ribosyl)imidazole:carbon-dioxide ligase (ADP-forming) (MNXR590_i), EC 6.3.4.18
   2 H(+) + 5-carboxylatoamino-1-(5-O-phosphonato-D-ribosyl)imidazole(3-) + ADP + phosphate <-> ATP + 5-amino-1-(5-phosphonato-D-ribosyl)imidazol-3-ium + bicarbonate  (intracellular)
   Genes: str0042 or MetaCyc_GHWB_62_MONOMER
   KEGG R07404

11. 1-(5-phospho-D-ribosyl)-5-amino-4-imidazolecarboxylate carboxy-lyase (MNXR592_i), EC 4.1.1.21
   2 H(+) + 5-amino-1-(5-phosphonato-D-ribosyl)imidazole-4-carboxylate <-> CO(2) + 5-amino-1-(5-phosphonato-D-ribosyl)imidazol-3-ium  (intracellular)
   Genes: MetaCyc_GHWB_61_MONOMER or MetaCyc_GHWB_62_MONOMER
   KEGG R04209

12. Urea amidohydrolase (MNXR5297_i), EC 3.5.1.5
   2 H(+) + urea + H2O <-> CO(2) + 2 NH4(+)  (intracellular)
   Genes: str0281 or str0282 or str0283 or MetaCyc_GHWB_330_MONOMER or MetaCyc_GHWB_331_MONOMER or MetaCyc_GHWB_332_MONOMER
   KEGG R00131

13. ATP:carbamate phosphotransferase (MNXR1064_i), EC 2.7.2.2
   2 H(+) + carbamoyl phosphate(2-) + ADP <-> CO(2) + NH4(+) + ATP  (intracellular)
   KEGG R00150

14. R04732 (MNXR56368_i), EC 4.1.1.-
   H(+) + CO(2) + 4-aminoimidazole <-> H(+) + 5-Amino-4-imidazole carboxylate  (intracellular)
   KEGG R04732

15. R04857 (MNXR56136_i), EC 3.5.3.-
   H(+) + H(+) + H2O + 4-ureido-5-imidazole carboxylate <-> CO(2) + NH4(+) + 5-Amino-4-imidazole carboxylate  (intracellular)
   KEGG R04857

16. Deoxyadenosine aminohydrolase (MNXR1403_i), EC 3.5.4.17, 3.5.4.4
   H(+) + H2O + 2'-deoxyadenosine <-> NH4(+) + 2'-deoxyinosine  (intracellular)
   Genes: str0750 or MetaCyc_GHWB_793_MONOMER
   KEGG R02556

17. Deoxyinosine:orthophosphate ribosyltransferase (MNXR4527_i), EC 2.4.2.1, 2.4.2.4
   hypoxanthine + 2-deoxy-alpha-D-ribose 1-phosphate(2-) <-> phosphate + 2'-deoxyinosine  (intracellular)
   Genes: str1113 or str1117 or MetaCyc_GHWB_1116_MONOMER
   KEGG R02748

18. Adenosine aminohydrolase (MNXR466_i), EC 3.5.4.4
   H(+) + H2O + adenosine <-> NH4(+) + inosine  (intracellular)
   Genes: str0750 or MetaCyc_GHWB_793_MONOMER
   KEGG R01560

19. inosine:phosphate alpha-D-ribosyltransferase (MNXR4526_i), EC 2.4.2.1, 2.4.2.15, 2.4.2.44
   hypoxanthine + alpha-D-ribose 1-phosphate(2-) <-> inosine + phosphate  (intracellular)
   Genes: str1113 or str1117 or MetaCyc_GHWB_1116_MONOMER
   KEGG R01863

20. Inosine 5'-monophosphate phosphohydrolase (MNXR3873_i), EC 3.1.3.1, 3.1.3.31, 3.1.3.5
   inosine + phosphate <-> IMP(2-) + H2O  (intracellular)
   Genes: MetaCyc_GHWB_1008_MONOMER
   KEGG R01126

21. IMP:L-aspartate ligase (GDP-forming) (MNXR54990_i), EC 6.3.4.4
   H(+) + IMP(2-) + L-aspartate(1-) + GTP <-> 2 H(+) + GDP(2-) + N(6)-(1,2-dicarboxylatoethyl)-AMP(4-) + phosphate  (intracellular)
   Genes: str1940 or MetaCyc_GHWB_1915_MONOMER
   KEGG R01135

22. N6-(1,2-dicarboxyethyl)AMP AMP-lyase (fumarate-forming) (MNXR514_i), EC 4.3.2.2
   AMP + fumarate(2-) <-> N(6)-(1,2-dicarboxylatoethyl)-AMP(4-)  (intracellular)
   Genes: str0045 or str1345 or MetaCyc_GHWB_1336_MONOMER or MetaCyc_GHWB_65_MONOMER
   KEGG R01083

23. ATP:GMP phosphotransferase (MNXR55568_i), EC 2.7.4.8
   H(+) + GMP(3-) + ATP <-> GDP(2-) + ADP  (intracellular)
   Genes: str1431 or MetaCyc_GHWB_1421_MONOMER
   KEGG R00332

24. polyribonucleotide:phosphate guanylyltransferase (MNXR59154_i), EC 2.7.7.8
   A 3'-phosphopolynucleotide + phosphate <-> GDP(2-) + A 3'-phosphopolynucleotide  (intracellular)
   Genes: str0081
   KEGG R00439

25. polyribonucleotide:phosphate adenylyltransferase (MNXR59152_i), EC 2.7.7.8
   A 3'-phosphopolynucleotide + phosphate <-> A 3'-phosphopolynucleotide + ADP  (intracellular)
   Genes: str0081
   KEGG R00437

26. ATP:polynucleotide adenylyltransferase (MNXR59150_i), EC 2.7.7.19, 2.7.7.48, 2.7.7.6
   ATP + A 3'-phosphopolynucleotide <-> diphosphate(3-) + A 3'-phosphopolynucleotide  (intracellular)
   Genes: str0133 or str1430 or str1867 or str1868 or str1908
   KEGG R00435

27. GTP:RNA guanylyltransferase (DNA-directed) (MNXR59156_i), EC 2.7.7.48, 2.7.7.6
   A 3'-phosphopolynucleotide + GTP <-> diphosphate(3-) + A 3'-phosphopolynucleotide  (intracellular)
   Genes: str0133 or str1430 or str1867 or str1868 or str1908
   KEGG R00441

28. Deoxyadenosine 5'-triphosphate:DNA deoxynucleotidyltransferase (DNA-directed) (MNXR14582_i), EC 2.7.7.7
   diphosphate(3-) + DNA <-> dATP + DNA  (intracellular)
   Genes: str0002 or str0062 or str0490 or str0719 or str1174 or str1198 or str1601 or str1761
   KEGG R00375

29. 2'-Deoxyadenosine 5'-triphosphate:oxydized-thioredoxin 2'-oxidoreductase (MNXR4645_i), EC 1.17.4.2
   thioredoxin + ATP <-> thioredoxin disulfide + H2O + dATP  (intracellular)
   Genes: str1963
   KEGG R02014

30. ATP:dADP phosphotransferase (MNXR55765_i), EC 2.7.4.6
   ATP + dADP <-> dATP + ADP  (intracellular)
   Genes: str0906 or str1196 or MetaCyc_GHWB_942_MONOMER
   KEGG R01137

31. dATP:pyruvate 2-O-phosphotransferase (MNXR59224_i), EC 2.7.1.40
   pyruvate + dATP <-> H(+) + dADP + phosphoenolpyruvate  (intracellular)
   Genes: str1196 or str0906
   KEGG R01138

32. 2'-Deoxyadenosine 5'-diphosphate:oxidized-thioredoxin 2'-oxidoreductase (MNXR55886_i), EC 1.17.4.1
   thioredoxin + ADP <-> thioredoxin disulfide + H2O + dADP  (intracellular)
   Genes: str1270 or str1271 or MetaCyc_GHWB_1265_MONOMER or MetaCyc_GHWB_1266_MONOMER
   KEGG R02017

33. ATP:dAMP phosphotransferase (MNXR55198_i), EC 2.7.4.11, 2.7.4.3
   dADP + ADP <-> ATP + dAMP  (intracellular)
   Genes: str1913
   KEGG R01547

34. 2'-Deoxyguanosine 5'-triphosphate:oxydized-thioredoxin 2'-oxidoreductase (MNXR4647_i), EC 1.17.4.2
   thioredoxin + GTP <-> thioredoxin disulfide + H2O + dGTP(3-)  (intracellular)
   Genes: str1963
   KEGG R02020

35. ATP:dGDP phosphotransferase (MNXR55762_i), EC 2.7.4.6
   H(+) + ATP + dGDP <-> dGTP(3-) + ADP  (intracellular)
   Genes: str0906 or str1196 or MetaCyc_GHWB_942_MONOMER
   KEGG R01857

36. Deoxyguanosine 5'-triphosphate:DNA deoxynucleotidyltransferase (DNA-directed) (MNXR14583_i), EC 2.7.7.7
   diphosphate(3-) + DNA <-> dGTP(3-) + DNA  (intracellular)
   Genes: str0002 or str0062 or str0490 or str0719 or str1174 or str1198 or str1601 or str1761
   KEGG R00376

37. dGTP:pyruvate 2-O-phosphotransferase (MNXR59293_i), EC 2.7.1.40
   pyruvate + dGTP(3-) <-> H(+) + dGDP + phosphoenolpyruvate  (intracellular)
   Genes: str1196 or str0906
   KEGG R01858

38. AMP:diphosphate phospho-D-ribosyltransferase (MNXR54984_i), EC 2.4.2.7, 2.4.2.8
   adenine + 5-phosphoribosyl diphosphate <-> diphosphate(3-) + AMP  (intracellular)
   Genes: str1223 or MetaCyc_GHWB_1219_MONOMER
   KEGG R00190

39. Xanthosine-5'-phosphate:ammonia ligase (AMP-forming) (MNXR2788_i), EC 6.3.4.1, 6.3.5.2
   2 H(+) + diphosphate(3-) + GMP(3-) + AMP <-> NH4(+) + 5'-xanthylate(2-) + ATP  (intracellular)
   Genes: str0886 or str1114 or MetaCyc_GHWB_924_MONOMER
   KEGG R01230

40. Guanine aminohydrolase (MNXR2844_i), EC 3.5.4.3
   H(+) + H2O + guanine <-> NH4(+) + 9H-xanthine  (intracellular)
   KEGG R01676

41. Xanthosine:orthophosphate ribosyltransferase (MNXR4528_i), EC 2.4.2.-, 2.4.2.1
   9H-xanthine + alpha-D-ribose 1-phosphate(2-) <-> xanthosine + phosphate  (intracellular)
   Genes: str1113 or str1117 or MetaCyc_GHWB_1116_MONOMER or MetaCyc_GHWB_1119_MONOMER
   KEGG R02297

42. Xanthosine 5'-phosphate phosphohydrolase (MNXR3872_i), EC 3.1.3.5
   H2O + 5'-xanthylate(2-) <-> xanthosine + phosphate  (intracellular)
   Genes: MetaCyc_GHWB_1008_MONOMER
   KEGG R02719

43. XMP:pyrophosphate phosphoribosyltransferase (MNXR56050_i), EC 2.4.2.22, 2.4.2.8
   9H-xanthine + 5-phosphoribosyl diphosphate <-> diphosphate(3-) + 5'-xanthylate(2-)  (intracellular)
   Genes: str0011 or str1337 or MetaCyc_GHWB_1329_MONOMER
   KEGG R02142

44. IMP:diphosphate phospho-D-ribosyltransferase (MNXR55640_i), EC 2.4.2.8
   hypoxanthine + 5-phosphoribosyl diphosphate <-> diphosphate(3-) + IMP(2-)  (intracellular)
   Genes: str0011 or MetaCyc_GHWB_11_MONOMER
   KEGG R01132

45. IMP:NAD+ oxidoreductase (MNXR3100_i), EC 1.1.1.205
   H(+) + NADH(2-) + 5'-xanthylate(2-) <-> IMP(2-) + H2O + NAD(+)  (intracellular)
   Genes: str2016 or MetaCyc_GHWB_1989_MONOMER
   KEGG R01130

46. Inosine 5'-triphosphate pyrophosphohydrolase (MNXR3904_i), EC 3.6.1.-, 3.6.1.19, 3.6.1.8
   H2O + ITP(3-) <-> H(+) + diphosphate(3-) + IMP(2-)  (intracellular)
   Genes: str0256
   KEGG R00720

47. IMP 1,2-hydrolase (decyclizing) (MNXR3099_i), EC 2.1.2.3, 3.5.4.10
   IMP(2-) + H2O <-> 5-formamido-1-(5-phospho-D-ribosyl)imidazole-4-carboxamide(2-)  (intracellular)
   Genes: str0035 or MetaCyc_GHWB_55_MONOMER
   KEGG R01127

48. 10-Formyltetrahydrofolate:5'-phosphoribosyl-5-amino-4-imidazolecarboxamide formyltransferase (MNXR588_i), EC 2.1.2.3
   10-formyltetrahydrofolate(2-) + 5-amino-1-(5-phospho-D-ribosyl)imidazole-4-carboxamide(2-) <-> 5-formamido-1-(5-phospho-D-ribosyl)imidazole-4-carboxamide(2-) + (6S)-5,6,7,8-tetrahydrofolate  (intracellular)
   Genes: str0035 or str0034 or str0791 or MetaCyc_GHWB_55_MONOMER
   KEGG R04560

49. 5-formaminoimidazole-4-carboxamide-1-beta-D-ribofuranosyl 5'-monophosphate synthetase (MNXR589_i), EC 6.3.4.-
   ATP + 5-amino-1-(5-phospho-D-ribosyl)imidazole-4-carboxamide(2-) + formate <-> 5-formamido-1-(5-phospho-D-ribosyl)imidazole-4-carboxamide(2-) + ADP + phosphate  (intracellular)
   Genes: str0035
   KEGG R06975

50. 10-Formyltetrahydrofolate:5'-phosphoribosylglycinamide formyltransferase (MNXR2551_i), EC 2.1.2.2
   H(+) + N(2)-formyl-N(1)-(5-phospho-D-ribosyl)glycinamide(2-) + (6S)-5,6,7,8-tetrahydrofolate <-> 10-formyltetrahydrofolate(2-) + N(1)-(5-phospho-D-ribosyl)glycinamide(1-)  (intracellular)
   Genes: str0034 or str0035 or str0791 or MetaCyc_GHWB_54_MONOMER
   KEGG R04325

51. 5-Phospho-D-ribosylamine:glycine ligase (ADP-forming) (MNXR4421_i), EC 6.3.4.13
   H(+) + N(1)-(5-phospho-D-ribosyl)glycinamide(1-) + ADP + phosphate <-> glycine + ATP + 5-phosphonato-D-ribosylaminium(1-)  (intracellular)
   Genes: str0040 or MetaCyc_GHWB_60_MONOMER
   KEGG R04144

52. 5-Formiminotetrahydrofolate:glycine N-formiminotransferase (MNXR6198_i), EC 2.1.2.4
   glycine + 5-formimidoyltetrahydrofolate(2-) <-> N-formimidoylglycine zwitterion + (6S)-5,6,7,8-tetrahydrofolate  (intracellular)
   Genes: MetaCyc_GHWB_1810_MONOMER
   KEGG R02729

53. 5'-Inosinate phosphoribohydrolase (MNXR56494_i), EC 3.2.2.12
   hypoxanthine + D-ribose 5-phosphate <-> IMP(2-) + H2O  (intracellular)
   Genes: str0011
   KEGG R01128

54. GMP:diphosphate 5-phospho-alpha-D-ribosyltransferase (MNXR55611_i), EC 2.4.2.22, 2.4.2.7, 2.4.2.8
   guanine + 5-phosphoribosyl diphosphate <-> diphosphate(3-) + GMP(3-)  (intracellular)
   Genes: str0011 or str1337 or str1223 or MetaCyc_GHWB_11_MONOMER
   KEGG R01229

55. GTP diphosphohydrolase (diphosphate-forming) (MNXR3897_i), EC 3.5.4.25, 3.6.1.19, 3.6.1.55, 3.6.1.8, 3.6.1.9
   H2O + GTP <-> H(+) + diphosphate(3-) + GMP(3-)  (intracellular)
   Genes: str0256
   KEGG R00426

56. Guanosine 5'-monophosphate phosphohydrolase (MNXR3882_i), EC 3.1.3.1, 3.1.3.2, 3.1.3.25, 3.1.3.31, 3.1.3.5, 3.1.3.6, 3.6.1.11
   guanosine + phosphate <-> GMP(3-) + H2O  (intracellular)
   Genes: MetaCyc_GHWB_1008_MONOMER
   KEGG R01227

57. XTP pyrophosphohydrolase (MNXR3896_i), EC 3.6.1.-, 3.6.1.19
   H(+) + diphosphate(3-) + 5'-xanthylate(2-) <-> XTP(3-) + H2O  (intracellular)
   Genes: str0256
   KEGG R02720

58. 2'-Deoxyinosine-5'-triphosphate pyrophosphohydrolase (MNXR55792_i), EC 3.6.1.-, 3.6.1.19
   dITP + H2O <-> H(+) + diphosphate(3-) + dIMP  (intracellular)
   Genes: str0256
   KEGG R03531

59. 1-(5'-Phosphoribosyl)-5-amino-4-imidazolecarboxamide:pyrophosphate phosphoribosyltransferase (MNXR54985_i), EC 2.4.2.7
   5-phosphoribosyl diphosphate + 5-amino-4-imidazolecarboxyamide <-> diphosphate(3-) + 5-amino-1-(5-phospho-D-ribosyl)imidazole-4-carboxamide(2-)  (intracellular)
   Genes: str1223
   KEGG R04378

60. 1-(5'-Phosphoribosyl)-5-amino-4-(N-succinocarboxamide)-imidazole AMP-lyase (MNXR515_i), EC 4.3.2.2
   (2S)-2-[5-amino-1-(5-O-phosphonato-beta-D-ribosyl)imidazole-4-carboxamido]succinate <-> 5-amino-1-(5-phospho-D-ribosyl)imidazole-4-carboxamide(2-) + fumarate(2-)  (intracellular)
   Genes: str0045 or str1345 or MetaCyc_GHWB_1336_MONOMER or MetaCyc_GHWB_65_MONOMER
   KEGG R04559

61. guanosine-3',5'-bis(diphosphate) 3'-diphosphohydrolase (MNXR55843_i), EC 3.1.7.2
   H(+) + guanosine 3',5'-bis(diphosphate) + H2O <-> diphosphate(3-) + GDP(2-)  (intracellular)
   Genes: MetaCyc_GHWB_196_MONOMER
   KEGG R00336

62. ATP:GDP phosphotransferase (MNXR55757_i), EC 2.7.4.6, 2.7.4.8
   H(+) + GTP + ADP <-> ATP + GDP(2-)  (intracellular)
   Genes: str0906 or str1196 or MetaCyc_GHWB_942_MONOMER
   KEGG R00330

63. GTP phosphohydrolase (MNXR55786_i), EC 3.6.1.15, 3.6.1.3, 3.6.1.5, 3.6.5.-, 3.6.5.1, 3.6.5.2, 3.6.5.3, 3.6.5.4, 3.6.5.5, 3.6.5.6, 3.6.5.n1
   H(+) + H2O + GTP <-> H(+) + GDP(2-) + phosphate  (intracellular)
   Genes: MetaCyc_GHWB_1488_MONOMER or MetaCyc_GHWB_533_MONOMER
   KEGG R00335

64. hypoxanthine:NAD+ oxidoreductase (MNXR3054_i), EC 1.1.1.204, 1.17.1.4
   H2O + hypoxanthine + NAD(+) <-> H(+) + NADH(2-) + 9H-xanthine  (intracellular)
   KEGG R01768

65. R02141 (MNXR56288_i), EC 3.5.2.-
   H(+) + 4-ureido-5-imidazole carboxylate <-> 9H-xanthine + H2O  (intracellular)
   KEGG R02141

66. ATP:D-ribose-5-phosphate diphosphotransferase (MNXR55861_i), EC 2.7.6.1
   H(+) + AMP + 5-phosphoribosyl diphosphate <-> ATP + D-ribose 5-phosphate  (intracellular)
   Genes: str0023 or str1460 or MetaCyc_GHWB_44_MONOMER or MetaCyc_GHWB_1449_MONOMER
   KEGG R01049

67. D-Ribose 1,5-phosphomutase (MNXR55844_i), EC 5.4.2.2, 5.4.2.7
   alpha-D-ribose 1-phosphate(2-) <-> D-ribose 5-phosphate  (intracellular)
   Genes: str1120 or str0787 or MetaCyc_GHWB_1121_MONOMER
   KEGG R01057

68. ADP-ribose ribophosphohydrolase (MNXR54983_i), EC 3.6.1.-, 3.6.1.13, 3.6.1.21, 3.6.1.53
   H2O + ADP-D-ribose <-> 2 H(+) + AMP + D-ribose 5-phosphate  (intracellular)
   Genes: str0564
   KEGG R01054

69. 1-(5-Phosphoribosyl)-5-amino-4-carboxyimidazole:L-aspartate ligase (ADP-forming) (MNXR4425_i), EC 6.3.2.6
   H(+) + (2S)-2-[5-amino-1-(5-O-phosphonato-beta-D-ribosyl)imidazole-4-carboxamido]succinate + ADP + phosphate <-> ATP + L-aspartate(1-) + 5-amino-1-(5-phosphonato-D-ribosyl)imidazole-4-carboxylate  (intracellular)
   Genes: str0030 or MetaCyc_GHWB_50_MONOMER
   KEGG R04591

70. 5-carboxyamino-1-(5-phospho-D-ribosyl)imidazole carboxymutase (MNXR591_i), EC 5.4.99.18
   5-amino-1-(5-phosphonato-D-ribosyl)imidazole-4-carboxylate <-> 5-carboxylatoamino-1-(5-O-phosphonato-D-ribosyl)imidazole(3-)  (intracellular)
   Genes: str0041 or MetaCyc_GHWB_61_MONOMER
   KEGG R07405

71. ATP:ADP phosphatransferase (MNXR883_i), EC 2.4.2.12, 2.7.4.6, 3.6.4.10
   ATP + ADP <-> ATP + ADP  (intracellular)
   Genes: str0906 or str1196
   KEGG R00124

72. ATP:AMP phosphotransferase (MNXR479_i), EC 2.7.4.3
   AMP + ATP <-> 2 ADP  (intracellular)
   Genes: str1913 or MetaCyc_GHWB_1888_MONOMER
   KEGG R00127

73. ATP:IDP phosphotransferase (MNXR55766_i), EC 2.7.4.6
   H(+) + ATP + IDP <-> ITP(3-) + ADP  (intracellular)
   Genes: str0906
   KEGG R00722

74. Adenosine:phosphate alpha-D-ribosyltransferase (MNXR4522_i), EC 2.4.2.1, 2.4.2.28
   adenosine + phosphate <-> adenine + alpha-D-ribose 1-phosphate(2-)  (intracellular)
   Genes: str1113 or str1117 or MetaCyc_GHWB_1116_MONOMER
   KEGG R01561

75. Deoxyadenosine:orthophosphate ribosyltransferase (MNXR4523_i), EC 2.4.2.1, 2.4.2.4
   adenine + 2-deoxy-alpha-D-ribose 1-phosphate(2-) <-> 2'-deoxyadenosine + phosphate  (intracellular)
   Genes: str1113 or str1117 or MetaCyc_GHWB_1116_MONOMER
   KEGG R02557

76. Adenosine ribohydrolase (MNXR56080_i), EC 3.2.2.1, 3.2.2.7, 3.2.2.8
   H2O + adenosine <-> adenine + beta-D-ribose  (intracellular)
   Genes: str1113 or str1117
   KEGG R01245

77. guanosine:phosphate alpha-D-ribosyltransferase (MNXR4524_i), EC 2.4.2.1, 2.4.2.15
   guanine + alpha-D-ribose 1-phosphate(2-) <-> guanosine + phosphate  (intracellular)
   Genes: str1113 or str1117 or MetaCyc_GHWB_1119_MONOMER
   KEGG R02147

78. Deoxyguanosine:orthophosphate ribosyltransferase (MNXR4525_i), EC 2.4.2.1, 2.4.2.4
   guanine + 2-deoxy-alpha-D-ribose 1-phosphate(2-) <-> 2'-deoxyguanosine + phosphate  (intracellular)
   Genes: str1113 or str1117 or MetaCyc_GHWB_1116_MONOMER
   KEGG R01969

79. 2',3'-Cyclic GMP 3'-nucleotidohydrolase (MNXR37_i), EC 3.1.4.16
   H2O + 2',3'-cyclic GMP <-> H(+) + 3'-GMP  (intracellular)
   Genes: str0139 or str0140 or str0141 or str0142
   KEGG R05135

80. 2',3'-Cyclic AMP 3'-nucleotidohydrolase (MNXR36_i), EC 3.1.4.16
   H2O + 2',3'-cyclic AMP <-> H(+) + 3'-AMP  (intracellular)
   Genes: str0139 or str0140 or str0141 or str0142
   KEGG R03537

81. ATP:dIDP phosphotransferase (MNXR55758_i), EC 2.7.4.6
   dIDP + ATP <-> dITP + ADP  (intracellular)
   Genes: str0906
   KEGG R03530

82. guanosine 3'-diphosphate 5'-triphosphate 5'-phosphohydrolase (MNXR55609_i), EC 3.6.1.11, 3.6.1.40
   2 H(+) + guanosine 3',5'-bis(diphosphate) + phosphate <-> H(+) + guanosine 3'-diphosphate 5'-triphosphate + H2O  (intracellular)
   KEGG R03409

83. ATP:GTP 3'-diphosphotransferase (MNXR55610_i), EC 2.7.6.5
   H(+) + AMP + guanosine 3'-diphosphate 5'-triphosphate <-> ATP + GTP  (intracellular)
   Genes: str0145 or str1459 or MetaCyc_GHWB_196_MONOMER or MetaCyc_GHWB_1447_MONOMER
   KEGG R00429

84. Adenosine 5'-monophosphate phosphohydrolase (MNXR3880_i), EC 3.1.3.1, 3.1.3.2, 3.1.3.31, 3.1.3.5, 3.1.3.6, 3.6.1.11, 3.6.1.5, 3.6.1.9
   adenosine + phosphate <-> AMP + H2O  (intracellular)
   Genes: MetaCyc_GHWB_1008_MONOMER
   KEGG R00183

Genes: str1196, str0906, MetaCyc_GHWB_1192_MONOMER, str0023, str1460, MetaCyc_GHWB_44_MONOMER, MetaCyc_GHWB_1449_MONOMER, str1120, str0787, MetaCyc_GHWB_1121_MONOMER, str1270, str1271, str0032, MetaCyc_GHWB_52_MONOMER, str0040, MetaCyc_GHWB_60_MONOMER, str0034, str0035, str0791, MetaCyc_GHWB_54_MONOMER, str0033, MetaCyc_GHWB_53_MONOMER, MetaCyc_GHWB_55_MONOMER, str0045, str1345, MetaCyc_GHWB_1336_MONOMER, MetaCyc_GHWB_65_MONOMER, str0030, MetaCyc_GHWB_50_MONOMER, str0081, str0133, str1430, str1867, str1868, str1908, str1963, str0002, str0062, str0490, str0719, str1174, str1198, str1601, str1761, MetaCyc_GHWB_942_MONOMER, MetaCyc_GHWB_1265_MONOMER, MetaCyc_GHWB_1266_MONOMER, str1913, MetaCyc_GHWB_1888_MONOMER, str1940, MetaCyc_GHWB_1915_MONOMER, str1223, MetaCyc_GHWB_1219_MONOMER, str0750, MetaCyc_GHWB_793_MONOMER, str1113, str1117, MetaCyc_GHWB_1116_MONOMER, MetaCyc_GHWB_1119_MONOMER, str2016, MetaCyc_GHWB_1989_MONOMER, str0886, str1114, MetaCyc_GHWB_924_MONOMER, MetaCyc_GHWB_1453_MONOMER, MetaCyc_GHWB_1117_MONOMER, str0011, MetaCyc_GHWB_11_MONOMER, str1337, MetaCyc_GHWB_1329_MONOMER, str1431, MetaCyc_GHWB_1421_MONOMER, str0281, str0282, str0283, MetaCyc_GHWB_330_MONOMER, MetaCyc_GHWB_331_MONOMER, MetaCyc_GHWB_332_MONOMER, str0145, str1459, MetaCyc_GHWB_196_MONOMER, MetaCyc_GHWB_1447_MONOMER, str0031, MetaCyc_GHWB_51_MONOMER, str0256, str0139, str0140, str0141, str0142, str0564, str0042, MetaCyc_GHWB_62_MONOMER, str0041, MetaCyc_GHWB_61_MONOMER, MetaCyc_GHWB_1488_MONOMER, MetaCyc_GHWB_533_MONOMER, MetaCyc_GHWB_1008_MONOMER, MetaCyc_GHWB_1810_MONOMER